One subsystem of blankName (saracardoso/Metabolic_Models), a genome-scale metabolic model of Homo sapiens: 21 reactions and 29 genes.

1. MAR04130, EC 2.7.1.6
   ATP + galactose => ADP + alpha-D-galactose-1-phosphate + H+  (cytosol)
   Genes: GALK1 or GALK2

2. MAR04131, EC 2.7.7.12
   glucose-1-phosphate + UDP-galactose <=> alpha-D-galactose-1-phosphate + UDP-glucose  (cytosol)
   Genes: GALT

3. MAR08767, EC 2.7.7.12
   alpha-D-galactose-1-phosphate + H+ + UTP => PPi + UDP-galactose  (cytosol)
   Genes: GALT Closed in the default model.

4. MAR04128, EC 5.1.3.2
   UDP-galactose => UDP-glucose  (cytosol)
   Genes: GALE
   Evidence: PMID 191453, 845161 Closed in the default model.

5. MAR04132, EC 2.7.7.12
   galactose-1-phosphate + UDP-glucose => glucose-1-phosphate + UDP-galactose  (cytosol)
   Genes: GALT
   Evidence: PMID 10993714 Closed in the default model.

6. MAR03944, EC 2.7.7.9
   glucose-1-phosphate + H+ + UTP => PPi + UDP-glucose  (cytosol)
   Genes: UGP2
   Evidence: PMID 223665, 4433565, 4436332, 6318818, 6320876, 8612650

7. MAR04303, EC 3.2.1.10, 3.2.1.20, 3.2.1.48
   H2O + sucrose => fructose + glucose  (extracellular)
   Genes: SI or GAA or GANC or MGAM
   Evidence: PMID 12055199

8. MAR04832, EC 3.2.1.23
   3-keto-beta-D-galactose + glucose => 3-ketolactose + H2O  (extracellular)
   Genes: LCT and GLB1L and GLB1 and TMPPE
   Evidence: PMID 3109378 Closed in the default model.

9. MAR04831, EC 1.1.99.13
   lactose + NAD+ <=> 3-ketolactose + H+ + NADH  (extracellular)

10. MAR04414, EC 2.7.1.6
   ATP + galactose => ADP + galactose-1-phosphate + H+  (cytosol)
   Genes: GALK1 or GALK2 or FAM227B
   Evidence: PMID 8908517 Closed in the default model.

11. MAR04415, EC 3.2.1.23, 3.2.1.108
   H2O + lactose => galactose + glucose  (extracellular)
   Genes: LCT and GLB1L and GLB1 and TMPPE
   Evidence: PMID 6786877 Closed in the default model.

12. MAR04416, EC 3.2.1.22, 3.2.1.23
   galactosylglycerol + H2O => galactose + glycerol  (extracellular)
   Genes: GLA or GLB1 or RPL36A
   Evidence: PMID 3569296 Closed in the default model.

13. MAR07674, EC 2.4.1.22
   glucose + UDP-galactose => H+ + lactose + UDP  (Golgi apparatus)
   Genes: B4GALT1 or B4GALT2 or LALBA Closed in the default model.

14. MAR08761, EC 2.7.1.3
   ATP + D-tagatose => ADP + D-tagatose-6-phosphate + H+  (cytosol)
   Genes: KHK Closed in the default model.

15. MAR04775, EC 2.7.1.11
   D-tagatose-6-phosphate + ITP => H+ + IDP + tagatose-1,6-bisphosphate  (cytosol)
   Genes: PFKP or PFKL or PFKM
   Evidence: PMID 131802, 1810251 Closed in the default model.

16. MAR04774, EC 2.7.1.11
   CDP + H+ + tagatose-1,6-bisphosphate => CTP + D-tagatose-6-phosphate  (cytosol)
   Genes: PFKP or PFKL or PFKM
   Evidence: PMID 131802, 1810251, 193556, 2987258, 6091737 Closed in the default model.

17. MAR08762, EC 4.1.2.13
   D-tagatose-6-phosphate => DHAP + glyceraldehyde  (cytosol)
   Genes: ALDOC or ALDOB or ALDOA or LOC112694756 Closed in the default model.

18. MAR08764, EC 3.2.1.108
   H2O + lactose => galactose + glucose  (lysosome)
   Genes: LCT Closed in the default model.

19. MAR08766, EC 1.1.1.21
   galactose + H+ + NADPH <=> galactitol + NADP+  (cytosol)
   Genes: AKR1B1 or AKR1B10

20. Ketohexokinase (D-Tagatose), EC 2.7.1.3
   ATP + D-tagatose => ADP + H+ + D-Tagatose 1-Phosphate  (cytosol)
   Genes: KHK
   Evidence: PMID 2996495, 6284103, 6298387 Closed in the default model.

21. D-Tagatose 1-Phosphate D-Glyceraldehyde-3-Phosphate-Lyase, EC 4.1.2.13
   D-Tagatose 1-Phosphate => DHAP + glyceraldehyde  (cytosol)
   Genes: ALDOB
   Evidence: PMID 2996495, 6284103, 6298387 Closed in the default model.

Subsystem: Galactose metabolism